16bestgem Ectocarpus sp6 SP: mevalonate pathway II (archaea)
Organism: Ectocarpus
6 reactions and 21 genes.

- 2 NADP+ + CoA + (R)-mevalonate <-> 2 H+ + 2 NADPH + (S)-3-hydroxy-3-methylglutaryl-CoA in the cytosol. (R)-Mevalonate:NADP+ oxidoreductase (CoA acylating), encoded by (Ecto_sp6_S_contig65_15383_1) or (Ecto_sp6_S_contig38_10908_1) or (Ecto_sp6_S_contig65_15383_1 and Ecto_sp6_S_contig38_10908_1) or (Ecto_sp6_S_contig38_10910_1) or (Ecto_sp6_S_contig7_15941_1).
- acetoacetyl-CoA + H2O + acetyl-CoA <-> H+ + CoA + (S)-3-hydroxy-3-methylglutaryl-CoA in the cytosol. (S)-3-Hydroxy-3-methylglutaryl-CoA acetoacetyl-CoA-lyase, encoded by (Ecto_sp6_S_contig52_13675_1) or (Ecto_sp6_S_contig88_17859_1) or (Ecto_sp6_S_contig62_15040_1) or (Ecto_sp6_S_contig23_7197_1) or (Ecto_sp6_S_contig62_15040_1 and Ecto_sp6_S_contig88_17859_1).
- 2 acetyl-CoA <-> acetoacetyl-CoA + CoA in the cytosol. Acetyl-CoA:acetyl-CoA C-acetyltransferase, encoded by (Ecto_sp6_S_contig8_17181_1) or (Ecto_sp6_S_contig101_808_1) or (Ecto_sp6_S_contig43_12239_1) or (Ecto_sp6_S_contig28_8347_1) or (Ecto_sp6_S_contig13_2729_1) or (Ecto_sp6_S_contig3_8896_1) or (Ecto_sp6_S_contig58_14411_1) or (Ecto_sp6_S_contig76_16696_1).
- (R)-mevalonate + ATP <-> H+ + (R)-5-phosphomevalonate + ADP in the cytosol. ATP:(R)-mevalonate 5-phosphotransferase, encoded by Ecto_sp6_S_contig13_2692_1.
- 3-methylbut-3-en-1-yl phosphate + ATP <-> 3-methylbut-3-en-1-yl diphosphate + ADP in the cytosol. ATP:isopentenyl phosphate phosphotransferase, encoded by Ecto_sp6_S_contig3_9090_1.
- 3-methylbut-3-en-1-yl diphosphate <-> prenyl diphosphate in the cytosol. Isopentenyl-diphosphate delta3-delta2-isomerase, encoded by (Ecto_sp6_S_contig63_15233_1) or (Ecto_sp6_S_contig151_4222_1) or (Ecto_sp6_S_contig54_13954_1).